One subsystem of AGORA2 Salmonella enterica subsp enterica serovar Agona str 64 H 00, a genome-scale metabolic model of Salmonella enterica subsp enterica serovar Agona str 64 H 00, version 2.01: 35 reactions and 39 genes.

1. acyl-CoA dehydrogenase (Isobutiryl-CoA), EC 1.3.8.1
   2 isobutyryl-CoA(4-) + O2 -> 2 2-Methylprop-2-enoyl-CoA + 2 H2O  (cytosol)
   Genes: SA64_RS25520

2. (2S)-alpha-Leucine 2,3-aminomutase
   L-leucine <-> (3R)-beta-Leucine  (cytosol)
   Genes: SA64_RS09720

3. dihydroxy-acid dehydratase (2,3-dihydroxy-3-methylbutanoate), EC 4.2.1.9
   (R)-2,3-Dihydroxy-3-methylbutanoate -> 3-methyl-2-oxobutanoate + H2O  (cytosol)
   Genes: 1265632.3.4033.peg

4. 3-methyl-2-oxobutanoate synthase, EC 2.3.3.13, 4.1.3.12
   3-Carboxy-3-hydroxy-4-methylpentanoate + CoA + H+ <-> 3-methyl-2-oxobutanoate + Acetyl-CoA + H2O  (cytosol)
   Genes: 1265632.3.1109.peg

5. Valine Transaminase, EC 2.6.1.42, 2.6.1.6
   2-Oxoglutarate + L-valine <-> 3-methyl-2-oxobutanoate + L-glutamate  (cytosol)
   Genes: 1265632.3.4034_18.peg

6. Valine-pyruvate aminotransferase, reversible, EC 2.6.1.66
   Pyruvate + L-valine <-> 3-methyl-2-oxobutanoate + L-alanine  (cytosol)
   Genes: 1265632.3.1558.peg

7. Isoleucine Transaminase, EC 2.6.1.42
   2-Oxoglutarate + L-isoleucine <-> 3-methyl-2-oxopentanoate + L-glutamate  (cytosol)
   Genes: 1265632.3.4034_18.peg

8. 2-oxoisovalerate dehydrogenase (acylating; 3-methyl-2-oxopentanoate), EC 1.2.1.25
   3-methyl-2-oxopentanoate + CoA + NAD+ -> 2-methylbutanoyl-CoA(4-) + CO2 + NADH  (cytosol)

9. (S)-2-methylbutanoyl-CoA:oxygen 2,3-oxidoreductase, EC 1.3.8.1
   2 2-methylbutanoyl-CoA(4-) + O2 -> 2 2-methylcrotonoyl-CoA(4-) + 2 H2O  (cytosol)
   Genes: SA64_RS25520

10. Leucine Transaminase, EC 2.6.1.42, 2.6.1.6, 2.6.1.67
   2-Oxoglutarate + L-leucine <-> 4-methyl-2-oxopentanoate + L-glutamate  (cytosol)
   Genes: 1265632.3.4034_18.peg

11. 2-oxoisovalerate dehydrogenase (acylating; 4-methyl-2-oxopentaoate), EC 1.2.1.25
   4-methyl-2-oxopentanoate + CoA + NAD+ <-> CO2 + Isovaleryl-CoA + NADH  (cytosol)

12. 3 hydroxyisobutyrate dehydrogenase, EC 1.1.1.31
   3-hydroxy-2-methylpropanoate + NAD+ -> 2-methyl-3-oxopropanoate + H+ + NADH  (cytosol)
   Genes: SA64_RS09510 or SA64_RS24710

13. methylmalonate-semialdehyde dehydrogenase, EC 1.2.1.27
   2-methyl-3-oxopropanoate + CoA + NAD+ -> CO2 + NADH + Propanoyl-CoA  (cytosol)
   Genes: SA64_RS27140

14. (2R,3S)-3-methylmalate:NAD+ oxidoreductase
   D-erythro-3-Methylmalate + NAD+ -> 2-Oxobutanoate + CO2 + NADH  (cytosol)
   Genes: 1265632.3.1108.peg

15. (S)-2-Aceto-2-hydroxybutanoate pyruvate-lyase (carboxylating), EC 2.2.1.6
   2-Oxobutanoate + Hydroxy ethyl Thiamin diphosphate <-> (S)-2-Aceto-2-hydroxybutanoate + Thiamine diphosphate  (cytosol)
   Genes: 1265632.3.1111_6.peg or 1265632.3.1112_7.peg or 1265632.3.1928_7.peg or 1265632.3.1929_6.peg or 1265632.3.4035_7.peg or 1265632.3.4036_6.peg

16. (S)-2-Aceto-2-hydroxybutanoate isomerase, EC 1.1.1.86, 5.4.99.3
   (S)-2-Aceto-2-hydroxybutanoate <-> (R)-3-Hydroxy-3-methyl-2-oxopentanoate  (cytosol)
   Genes: (WP_000024941.1 or SA64_RS25045) or (WP_000024941.1 or SA64_RS25045)

17. (R)-2,3-Dihydroxy-3-methylpentanoate:NADP+ oxidoreductase, EC 1.1.1.86
   (R)-2,3-Dihydroxy-3-methylpentanoate + NADP+ <-> (R)-3-Hydroxy-3-methyl-2-oxopentanoate + H+ + NADPH  (cytosol)
   Genes: (SA64_RS25045 or WP_000024941.1) or (WP_000024941.1 or SA64_RS25045)

18. ketol-acid reductoisomerase (2-Acetolactate), EC 1.1.1.86
   (S)-2-Aceto-2-hydroxybutanoate + H+ + NADPH <-> (R)-2,3-Dihydroxy-3-methylpentanoate + NADP+  (cytosol)
   Genes: 1265632.3.4028.peg

19. Dihydroxy-acid dehydratase (2,3-dihydroxy-3-methylpentanoate), EC 4.2.1.9
   (R)-2,3-Dihydroxy-3-methylpentanoate -> 3-methyl-2-oxopentanoate + H2O  (cytosol)
   Genes: 1265632.3.4033.peg

20. pyruvatethiamin diphosphate acetaldehydetransferase, EC 2.2.1.6
   H+ + Pyruvate + Thiamine diphosphate -> CO2 + Hydroxy ethyl Thiamin diphosphate  (cytosol)
   Genes: SA64_RS09595 or ((SA64_RS12025 or SA64_RS25085 or SA64_RS15735) and (SA64_RS25080 or WP_001563086.1 or SA64_RS15730 or SA64_RS12030)) or SA64_RS12215 or WP_000168438.1 or SA64_RS09595

21. 2-Acetolactate pyruvate-lyase (carboxylating), EC 2.2.1.6
   (S)-2-Acetolactate + Thiamine diphosphate <-> Hydroxy ethyl Thiamin diphosphate + Pyruvate  (cytosol)
   Genes: 1265632.3.1111_6.peg or 1265632.3.1112_7.peg or 1265632.3.1928_7.peg or 1265632.3.1929_6.peg or 1265632.3.4035_7.peg or 1265632.3.4036_6.peg

22. acetolactate synthase, EC 2.2.1.6
   H+ + 2 Pyruvate -> (S)-2-Acetolactate + CO2  (cytosol)
   Genes: WP_000168438.1

23. (S)-2-Acetolactate isomerase, EC 5.4.99.3, 1.1.1.86
   (S)-2-Acetolactate <-> 2-Oxo-3-hydroxyisovalerate  (cytosol)
   Genes: 1265632.3.4028.peg

24. ketol-acid reductoisomerase (2,3-dihydroxy-3-methylbutanoate), EC 1.1.1.86
   (R)-2,3-Dihydroxy-3-methylbutanoate + NADP+ <-> 2-Oxo-3-hydroxyisovalerate + H+ + NADPH  (cytosol)
   Genes: 1265632.3.4028.peg

25. ketol-acid reductoisomerase (2,3-dihydroxy-3-methylbutanoate), EC 1.1.1.86
   (R)-2,3-Dihydroxy-3-methylbutanoate + NADP+ <-> (S)-2-Acetolactate + H+ + NADPH  (cytosol)
   Genes: 1265632.3.4028.peg

26. Lipoamide synthase, EC 1.2.4.1
   S-Acetyldihydrolipoamide + Thiamine diphosphate -> Hydroxy ethyl Thiamin diphosphate + lipoamide  (cytosol)
   Genes: SA64_RS12215

27. 3-isopropylmalate dehydrogenase (EC 1.1.1.85)
   3-Carboxy-2-hydroxy-4-methylpentanoate + NAD+ <-> 3-Carboxy-4-methyl-2-oxopentanoate + H+ + NADH  (cytosol)
   Genes: 1265632.3.1108.peg

28. 2-Oxo-4-methyl-3-carboxypentanoate decarboxylation, EC 1.1.1.85
   3-Carboxy-4-methyl-2-oxopentanoate + H+ -> 4-methyl-2-oxopentanoate + CO2  (cytosol)

29. 3-isopropylmalate dehydratase, EC 4.2.1.33
   3-Carboxy-2-hydroxy-4-methylpentanoate <-> 2-Isopropylmaleate + H2O  (cytosol)
   Genes: 1265632.3.1106_16.peg or 1265632.3.1107_15.peg or 1265632.3.697_15.peg or 1265632.3.698_16.peg

30. 2-isopropylmalate hydratase, EC 4.2.1.33
   2-Isopropylmaleate + H2O <-> 3-Carboxy-3-hydroxy-4-methylpentanoate  (cytosol)
   Genes: 1265632.3.1106_16.peg or 1265632.3.1107_15.peg or 1265632.3.697_15.peg or 1265632.3.698_16.peg

31. 2-Methylacetyl-CoA thiolase, EC 2.3.1.16
   2-methylacetoacetyl-CoA(4-) + CoA -> Acetyl-CoA + Propanoyl-CoA  (cytosol)
   Genes: SA64_RS24715 or WP_000438781.1 or WP_001248128.1 or SA64_RS09515

32. (2R,3S)-2-methylmalyl-CoA hydro-lyase (2-methylfumaryl-CoA-forming)
   L-erythro-3-Methylmalyl-CoA <-> H2O + H+ + Mesaconyl-CoA  (cytosol)
   Genes: SA64_RS09510 or SA64_RS24710

33. methylmalonate-semialdehyde dehydrogenase (propanol), EC 1.2.1.27
   CoA + NAD+ + Propanal -> H+ + NADH + Propanoyl-CoA  (cytosol)
   Genes: SA64_RS20910

34. methylmalonate-semialdehyde dehydrogenase (malonic semialdehyde), EC 1.2.1.27
   CoA + 3-oxopropanoate + NAD+ -> Acetyl-CoA + CO2 + NADH  (cytosol)
   Genes: SA64_RS27140

35. L-Valine carboxy-lyase
   H+ + L-valine <-> CO2 + Isobutylamine  (cytosol)
   Genes: WP_000992186.1

Subsystem: Valine, leucine, and isoleucine metabolism